Pathway: Fluorobenzoate degradation - Gordonia sp. NB41Y
KEGG pathway gon00364
Organism: Gordonia sp. NB41Y (Prokaryotes > Bacteria > Actinomycetota > Gordonia)
Projected from a reference pathway through KEGG orthologs, so not all of it need apply to this organism.
Only part of this genome's gene assignments is listed here.
Class: Metabolism > Xenobiotics biodegradation and metabolism

[Reactions]
  2-Fluorobenzoate => 2-Fluorocyclohexadiene-cis,cis-1,2-diol-1-carboxylate. 2-Fluorobenzoate + NADH + H+ + Oxygen <=> 2-Fluorocyclohexadiene-cis,cis-1,2-diol-1-carboxylate + NAD+ (R08100, EC 1.14.12.10). Catalysed by benzoate/toluate 1,2-dioxygenase subunit alpha: benA (Q9K23_06920); benzoate/toluate 1,2-dioxygenase subunit beta: benB (Q9K23_06925).
  2-Fluorobenzoate => 6-Fluorocyclohexadiene-cis,cis-1,2-diol-1-carboxylate. 2-Fluorobenzoate + NADH + H+ + Oxygen <=> 6-Fluorocyclohexadiene-cis,cis-1,2-diol-1-carboxylate + NAD+ (R08101, EC 1.14.12.10). Catalysed by benzoate/toluate 1,2-dioxygenase subunit alpha: benA; benzoate/toluate 1,2-dioxygenase subunit beta: benB.
  3-Fluorobenzoate => 3-Fluorocyclohexadiene-cis,cis-1,2-diol-1-carboxylate. 3-Fluorobenzoate + NADH + Oxygen + H+ <=> 3-Fluorocyclohexadiene-cis,cis-1,2-diol-1-carboxylate + NAD+ (R08108, EC 1.14.12.10). Catalysed by benzoate/toluate 1,2-dioxygenase subunit alpha: benA; benzoate/toluate 1,2-dioxygenase subunit beta: benB.
  3-Fluorobenzoate => 5-Fluorocyclohexadiene-cis,cis-1,2-diol-1-carboxylate. 3-Fluorobenzoate + NADH + H+ + Oxygen <=> 5-Fluorocyclohexadiene-cis,cis-1,2-diol-1-carboxylate + NAD+ (R08109, EC 1.14.12.10). Catalysed by benzoate/toluate 1,2-dioxygenase subunit alpha: benA; benzoate/toluate 1,2-dioxygenase subunit beta: benB.
  4-Fluorobenzoate => 4-Fluorocyclohexadiene-cis,cis-1,2-diol-1-carboxylate. 4-Fluorobenzoate + NADH + H+ + Oxygen <=> 4-Fluorocyclohexadiene-cis,cis-1,2-diol-1-carboxylate + NAD+ (R08110, EC 1.14.12.10). Catalysed by benzoate/toluate 1,2-dioxygenase subunit alpha: benA; benzoate/toluate 1,2-dioxygenase subunit beta: benB.
